E. coli iJR904 (bioasp/meneco-pp): Cysteine Metabolism
Organism: an organism or community that the file does not name
4 reactions.
The model file names no subsystems; reactions are grouped by the subsystem or pathway that their identifiers have in BiGG, VMH, KEGG or MetaCyc, so a group may be only a fragment of its pathway.

1. 3',5'-bisphosphate nucleotidase, EC 3.1.3.7, 3.1.3.97
   H2O + Adenosine 3',5'-bisphosphate → Phosphate + AMP C10H12N5O7P  (cytosol)

2. Serine O-acetyltransferase, EC 2.3.1.30
   Acetyl-CoA + ser-L ⇌ O-Acetyl-L-serine + Coenzyme A  (cytosol)

3. Cysteine synthase, EC 2.5.1.47, 2.5.1.65
   O-Acetyl-L-serine + Hydrogen sulfide → Acetate + H+ + cys-L  (cytosol)

4. Sulfite reductase (NADPH2), EC 1.8.1.2
   3 H2O + Hydrogen sulfide + 3 Nicotinamide adenine dinucleotide phosphate ⇌ Sulfite + 5 H+ + 3 Nicotinamide adenine dinucleotide phosphate - reduced  (cytosol)